reduced_model_S5 (LewisLabUCSD/iCHO3K): KERATAN SULFATE SYNTHESIS
Organism: an organism or community that the file does not name
22 reactions and 22 genes.

reaction | equation | compartment | EC | gene rule | PMID
G14T18g: beta-N-acetylglucosaminylglycopeptide beta-1,4-galactosyltransferase, Golgi | 2 udpgalactose + core4 g -> 2 H+ + 2 udp c9h11n2o12p2 + keratan sulfate ii biosynthesis, precursor 1 | Golgi apparatus | - | B4galt5 or B4galt1 or B4galt3 or B4galt2 or B4galt4 | -
S23T4g: beta-galactoside alpha-2,3-sialyltransferase | cmp-n-acetylneuraminate + keratan sulfate ii biosynthesis, precursor 1 -> H+ + cmp c9h12n3o8p + keratan sulfate ii boisynthesis, precursor 2 | Golgi apparatus | - | St3gal4 or LOC100754088 or St3gal2 or LOC113830741 | -
AG13T16g: N-acetyllactosaminide beta-1,3-N-acetylglucosaminyltransferase, Golgi apparatus | udp-n-acetyl-d-glucosamine + keratan sulfate ii boisynthesis, precursor 2 -> H+ + udp c9h11n2o12p2 + keratan sulfate ii biosynthesis, precursor 3 | Golgi apparatus | - | B3gnt2 or B3gnt4 or B4gat1 or B3gnt7 or B3gntl1 or B3gnt3 or B3gnt8 or B3gnt9 | -
G14T19g: beta-N-acetylglucosaminylglycopeptide beta-1,4-galactosyltransferase, Golgi | udpgalactose + keratan sulfate ii biosynthesis, precursor 3 -> H+ + udp c9h11n2o12p2 + keratan sulfate ii biosynthesis, precursor 4 | Golgi apparatus | - | B4galt5 or B4galt1 or B4galt3 or B4galt2 or B4galt4 | -
AG13T17g: N-acetyllactosaminide beta-1,3-N-acetylglucosaminyltransferase, Golgi apparatus | udp-n-acetyl-d-glucosamine + keratan sulfate ii biosynthesis, precursor 4 -> H+ + udp c9h11n2o12p2 + keratan sulfate ii biosynthesis, precursor 5 | Golgi apparatus | - | B3gnt2 or B3gnt4 or B4gat1 or B3gnt7 or B3gntl1 or B3gnt3 or B3gnt8 or B3gnt9 | -
S6T16g: galactose/N-acetylglucosamine 6-O-sulfotransferase, Golgi apparatus | keratan sulfate ii biosynthesis, precursor 5 + 3'-phosphoadenosine 5'-phosphosulfate; (2r,3s,4r,5r)-5-(6-amino-9h-purin-9-yl)-4-hydroxy-2-({[(sulfonatooxy)phosphinato]oxy}methyl)oxolan-3-yl phosphate -> H+ + keratan sulfate ii biosynthesis, precursor 6 + adenosine 3',5'-bismonophosphate | Golgi apparatus | - | Chst2 or Chst4 or Chst6 | -
G14T20g: beta-N-acetylglucosaminylglycopeptide beta-1,4-galactosyltransferase, Golgi | udpgalactose + keratan sulfate ii biosynthesis, precursor 6 -> H+ + udp c9h11n2o12p2 + keratan sulfate ii biosynthesis, precursor 7 | Golgi apparatus | - | B4galt5 or B4galt1 or B4galt3 or B4galt2 or B4galt4 | -
AG13T18g: N-acetyllactosaminide beta-1,3-N-acetylglucosaminyltransferase, Golgi apparatus | udp-n-acetyl-d-glucosamine + keratan sulfate ii biosynthesis, precursor 7 -> H+ + udp c9h11n2o12p2 + keratan sulfate ii biosynthesis, precursor 8 | Golgi apparatus | - | B3gnt2 or B3gnt4 or B4gat1 or B3gnt7 or B3gntl1 or B3gnt3 or B3gnt8 or B3gnt9 | -
S6T17g: galactose/N-acetylglucosamine 6-O-sulfotransferase, Golgi apparatus | keratan sulfate ii biosynthesis, precursor 8 + 3'-phosphoadenosine 5'-phosphosulfate; (2r,3s,4r,5r)-5-(6-amino-9h-purin-9-yl)-4-hydroxy-2-({[(sulfonatooxy)phosphinato]oxy}methyl)oxolan-3-yl phosphate -> H+ + keratan sulfate ii biosynthesis, precursor 9 + adenosine 3',5'-bismonophosphate | Golgi apparatus | - | Chst2 or Chst4 or Chst6 | -
G14T21g: beta-N-acetylglucosaminylglycopeptide beta-1,4-galactosyltransferase, Golgi | udpgalactose + keratan sulfate ii biosynthesis, precursor 9 -> H+ + udp c9h11n2o12p2 + keratan sulfate ii biosynthesis, precursor 10 | Golgi apparatus | - | B4galt5 or B4galt1 or B4galt3 or B4galt2 or B4galt4 | -
S6T18g: galactose/N-acetylglucosamine 6-O-sulfotransferase, Golgi apparatus | keratan sulfate ii biosynthesis, precursor 10 + 3'-phosphoadenosine 5'-phosphosulfate; (2r,3s,4r,5r)-5-(6-amino-9h-purin-9-yl)-4-hydroxy-2-({[(sulfonatooxy)phosphinato]oxy}methyl)oxolan-3-yl phosphate -> H+ + adenosine 3',5'-bismonophosphate + keratan sulfate ii (core 4-linked) | Golgi apparatus | - | Chst1 or Chst3 | -
S23T2g: beta-galactoside alpha-2,3-sialyltransferase (core 2) | cmp-n-acetylneuraminate + core2 g -> H+ + cmp c9h12n3o8p + keratan sulfate ii biosynthesis, precursor 1 | Golgi apparatus | - | St3gal4 or LOC100754088 or St3gal2 or LOC113830741 | -
G14T2g: beta-N-acetylglucosaminylglycopeptide beta-1,4-galactosyltransferase, Golgi | udpgalactose + keratan sulfate ii biosynthesis, precursor 1 -> H+ + udp c9h11n2o12p2 + keratan sulfate ii biosynthesis, precursor 2 | Golgi apparatus | - | B4galt5 or B4galt1 or B4galt3 or B4galt2 or B4galt4 | -
AG13T1g: N-acetyllactosaminide beta-1,3-N-acetylglucosaminyltransferase, Golgi apparatus | udp-n-acetyl-d-glucosamine + keratan sulfate ii biosynthesis, precursor 2 -> H+ + udp c9h11n2o12p2 + keratan sulfate ii biosynthesis, precursor 3 | Golgi apparatus | - | B3gnt2 or B3gnt4 or B4gat1 or B3gnt7 or B3gntl1 or B3gnt3 or B3gnt8 or B3gnt9 | -
G14T3g: beta-N-acetylglucosaminylglycopeptide beta-1,4-galactosyltransferase, Golgi | udpgalactose + keratan sulfate ii biosynthesis, precursor 3 -> H+ + udp c9h11n2o12p2 + keratan sulfate ii biosynthesis, precursor 4 | Golgi apparatus | - | B4galt5 or B4galt1 or B4galt3 or B4galt2 or B4galt4 | -
AG13T2g: N-acetyllactosaminide beta-1,3-N-acetylglucosaminyltransferase, Golgi apparatus | udp-n-acetyl-d-glucosamine + keratan sulfate ii biosynthesis, precursor 4 -> H+ + udp c9h11n2o12p2 + keratan sulfate ii biosynthesis, precursor 5 | Golgi apparatus | - | B3gnt2 or B3gnt4 or B4gat1 or B3gnt7 or B3gntl1 or B3gnt3 or B3gnt8 or B3gnt9 | -
S6T1g: galactose/N-acetylglucosamine 6-O-sulfotransferase, Golgi apparatus | keratan sulfate ii biosynthesis, precursor 5 + 3'-phosphoadenosine 5'-phosphosulfate; (2r,3s,4r,5r)-5-(6-amino-9h-purin-9-yl)-4-hydroxy-2-({[(sulfonatooxy)phosphinato]oxy}methyl)oxolan-3-yl phosphate -> H+ + keratan sulfate ii biosynthesis, precursor 6 + adenosine 3',5'-bismonophosphate | Golgi apparatus | - | Chst2 or Chst4 or Chst6 | -
G14T4g: beta-N-acetylglucosaminylglycopeptide beta-1,4-galactosyltransferase, Golgi | udpgalactose + keratan sulfate ii biosynthesis, precursor 6 -> H+ + udp c9h11n2o12p2 + keratan sulfate ii biosynthesis, precursor 7 | Golgi apparatus | - | B4galt5 or B4galt1 or B4galt3 or B4galt2 or B4galt4 | -
AG13T3g: N-acetyllactosaminide beta-1,3-N-acetylglucosaminyltransferase, Golgi apparatus | udp-n-acetyl-d-glucosamine + keratan sulfate ii biosynthesis, precursor 7 -> H+ + udp c9h11n2o12p2 + keratan sulfate ii biosynthesis, precursor 8 | Golgi apparatus | - | B3gnt2 or B3gnt4 or B4gat1 or B3gnt7 or B3gntl1 or B3gnt3 or B3gnt8 or B3gnt9 | -
S6T2g: galactose/N-acetylglucosamine 6-O-sulfotransferase, Golgi apparatus | keratan sulfate ii biosynthesis, precursor 8 + 3'-phosphoadenosine 5'-phosphosulfate; (2r,3s,4r,5r)-5-(6-amino-9h-purin-9-yl)-4-hydroxy-2-({[(sulfonatooxy)phosphinato]oxy}methyl)oxolan-3-yl phosphate -> H+ + keratan sulfate ii biosynthesis, precursor 9 + adenosine 3',5'-bismonophosphate | Golgi apparatus | - | Chst2 or Chst4 or Chst6 | -
G14T5g: beta-N-acetylglucosaminylglycopeptide beta-1,4-galactosyltransferase, Golgi | udpgalactose + keratan sulfate ii biosynthesis, precursor 9 -> H+ + udp c9h11n2o12p2 + keratan sulfate ii biosynthesis, precursor 10 | Golgi apparatus | - | B4galt5 or B4galt1 or B4galt3 or B4galt2 or B4galt4 | -
S6T3g: galactose/N-acetylglucosamine 6-O-sulfotransferase, Golgi apparatus | keratan sulfate ii biosynthesis, precursor 10 + 3'-phosphoadenosine 5'-phosphosulfate; (2r,3s,4r,5r)-5-(6-amino-9h-purin-9-yl)-4-hydroxy-2-({[(sulfonatooxy)phosphinato]oxy}methyl)oxolan-3-yl phosphate -> H+ + adenosine 3',5'-bismonophosphate + keratan sulfate ii (core 2-linked) | Golgi apparatus | - | Chst1 or Chst3 | -